Organism: Saccharomyces cerevisiae
Category: Metabolic

Description
The biosynthesis of cardiolipin (CL) begins in the endoplasmic reticulum. Glycerone phosphate interacts with an NADPH resulting in the release of NADP and glycerol 3-phosphate. Glycerol 3-phosphate reacts with glycerol-3-phosphate O-acyltransferase resulting in the release of 1-acyl-sn-glycerol 3-phosphate (lysophosphatidic acid or LysoPA). The resulting compound reacts with an acyl-CoA via lysophosphatidate acyltransferase, resulting in the release of a phosphatidic acid (PA or 1,2-diacyl-sn-glycerol 3-phosphate). Phosphatidic acid is transported to the mitochondrial outer membrane. Once in, it gets transported into the mitochondrial inner membrane. The phosphatidic acid reacts with cytidine triphosphate through a phosphatidate cytidyltransferase resulting in the release of a CDP-diacylglycerol (CDP-DG). The resulting compound reacts with a glycerol 3-phosphate through a CDP-diacylglycerol-glycerol-3-phosphate 3-phosphatidyltransferase resulting in the release of cytidine monophosphate and phosphatidylglycerophosphate (PGP). PGP reacts with phosphatidylglycerophosphatase GEP4 resulting in the release of phosphatidylglycerol (PG). PG reacts with a CDP-DG through a cardiolipin synthase resulting in the release of CL and cytidine monophosphate. Cardiolipin remodelling begins with the removal of an acyl chain to form 1-monolysocardiolipin (1-MLCL) via the lipase Cld1p. This is followed by the enzyme Taz1p transferring an acyl chain from a phospholipid (e.g. phosphatidylcholine) to reform cardiolipin.

Proteins
Glycerol-3-phosphate O-acyltransferase 2 (GPT2, P36148); Glycerol-3-phosphate O-acyltransferase 1 (SCT1, P32784); acyl-CoA:lyso-phospholipid acyltransferase (ALE1, Q08548); Probable 1-acyl-sn-glycerol-3-phosphate acyltransferase (SLC1, P33333); Lipase 4 (TGL4, P36165); Lysophosphatidic acid:oleoyl-CoA acyltransferase 1 (LOA1, Q06508); Lipase 5 (TGL5, Q12043); CDP-diacylglycerol--glycerol-3-phosphate 3-phosphatidyltransferase (PGS1, P25578); Phosphatidate cytidylyltransferase, mitochondrial (TAM41, P53230); Phosphatidylglycerophosphatase GEP4, mitochondrial (GEP4, P38812); Protein UPS1, mitochondrial (UPS1, Q05776); Mitochondrial distribution and morphology protein 34 (MDM34, P53083); Phosphatidate cytidylyltransferase (CDS1, P38221); Mitochondrial distribution and morphology protein 35 (MDM35, O60200); Maintenance of mitochondrial morphology protein 1 (MMM1, P41800); Mitochondrial distribution and morphology protein 10 (MDM10, P18409); Mitochondrial distribution and morphology protein 12 (MDM12, Q92328); Cardiolipin synthase (CMP-forming) (CRD1, Q07560); lipase Cldp1 (CENPK1137D_3078, N1P9W4); transacylase Taz1p (CENPK1137D_1833, N1NWI7)

Metabolites
(2E)-Hexadecenoyl-CoA; 1-MLCL(0:0/16:0/16:0/16:0); 1-palmitoylglycerol 3-phosphate; 2-MLCL(16:0/16:0/16:0/0:0); CDP-DG(12:0/12:0); CDP-DG(14:1(11Z)/22:1(9Z)); CL(12:0/12:0/14:1(11Z)/22:1(9Z)); Coenzyme A; Cytidine monophosphate; Cytidine triphosphate; Glycerol 3-phosphate; Glycerone phosphate; Hydrogen Ion; NADP; NADPH; PA(12:0/12:0); PG(12:0/12:0); PGP(12:0/12:0); Palmityl-CoA; Phosphate; Pyrophosphate; Water

Steps
1. Hydrogen Ion + Glycerone phosphate + NADPH => NADP + Glycerol 3-phosphate
2. (2E)-Hexadecenoyl-CoA + Glycerol 3-phosphate => Coenzyme A + 1-palmitoylglycerol 3-phosphate; catalysed by Glycerol-3-phosphate O-acyltransferase (GPT2, SCT1)
3. Palmityl-CoA + 1-palmitoylglycerol 3-phosphate => Coenzyme A + PA(12:0/12:0); catalysed by oleoyl-CoA: lysophosphatidate acyltransferase (LOA1, ALE1, TGL4, SLC1, TGL5)
4. Transport: PA(12:0/12:0) [Endoplasmic Reticulum] => PA(12:0/12:0) [Mitochondrial Outer Membrane]; transporter: ERMES COMPLEX (MMM1, MDM12, MDM10, MDM34)
5. Transport: PA(12:0/12:0) [Mitochondrial Outer Membrane] => PA(12:0/12:0) [Inner Membrane]; transporter: Ups1/Mdm35p heterodimer (UPS1, MDM35)
6. Cytidine triphosphate + Hydrogen Ion + PA(12:0/12:0) => CDP-DG(12:0/12:0) + Pyrophosphate; catalysed by Phosphatidate cytidylyltransferase (CDS1, TAM41); EC 2.7.7.41
7. CDP-DG(12:0/12:0) + Glycerol 3-phosphate => Cytidine monophosphate + PGP(12:0/12:0) + Hydrogen Ion; catalysed by CDP-diacylglycerol--glycerol-3-phosphate 3-phosphatidyltransferase (PGS1); EC 2.7.8.5
8. Water + PGP(12:0/12:0) => PG(12:0/12:0) + Phosphate; catalysed by Phosphatidylglycerophosphatase GEP4, mitochondrial (GEP4); EC 3.1.3.27
9. PG(12:0/12:0) + CDP-DG(14:1(11Z)/22:1(9Z)) => Cytidine monophosphate + Hydrogen Ion + CL(12:0/12:0/14:1(11Z)/22:1(9Z)); catalysed by Cardiolipin synthase (CMP-forming) (CRD1); EC 2.7.8.41
10. CL(12:0/12:0/14:1(11Z)/22:1(9Z)) => CL(12:0/12:0/14:1(11Z)/22:1(9Z)) (the change is not specified)
11. CL(12:0/12:0/14:1(11Z)/22:1(9Z)) => 1-MLCL(0:0/16:0/16:0/16:0); catalysed by lipase Cldp1 (CENPK1137D_3078)
12. 1-MLCL(0:0/16:0/16:0/16:0) => 2-MLCL(16:0/16:0/16:0/0:0)
13. 2-MLCL(16:0/16:0/16:0/0:0) => 2-MLCL(16:0/16:0/16:0/0:0) (the change is not specified)
14. 2-MLCL(16:0/16:0/16:0/0:0) => CL(12:0/12:0/14:1(11Z)/22:1(9Z)); catalysed by transacylase Taz1p (CENPK1137D_1833)

Pathway: Cardiolipin Biosynthesis CL(12:0/12:0/14:1(11Z)/22:1(9Z)) (SMP0005104, PW005902)